GCA_000020225.1 (dienerlab/2026_strain_course): erythro-tetrahydrobiopterin biosynthesis I
Organism: an organism or community that the file does not name
5 reactions and 1 gene.

reaction | equation | compartment | EC | gene rule | PMID
GTP 7,8-8,9-dihydrolase | H2O + GTP → 2 H+ + Formate + 7,8-Dihydroneopterin 3'-triphosphate | cytosol | 3.5.4.16 | CP001071_1_95 | -
formamidopyrimidine nucleoside triphosphate amidohydrolase | H2O + Formamidopyrimidine nucleoside triphosphate ⇌ H+ + Formate + 2,5-Diaminopyrimidine nucleoside triphosphate | cytosol | 3.5.4.16 | CP001071_1_95 | -
2,5-Diaminopyrimidine nucleoside triphosphate mutase | 2,5-Diaminopyrimidine nucleoside triphosphate ⇌ 2,5-Diamino-6-(5'-triphosphoryl-3',4'-trihydroxy-2'-oxopentyl)- amino-4-oxopyrimidine | cytosol | 3.5.4.16 | CP001071_1_95 | -
2-Amino-4-hydroxy-6-(erythro-1,2,3-trihydroxypropyl) dihydropteridine triphosphate hydrolase | 2,5-Diamino-6-(5'-triphosphoryl-3',4'-trihydroxy-2'-oxopentyl)- amino-4-oxopyrimidine → H2O + 7,8-Dihydroneopterin 3'-triphosphate | cytosol | 3.5.4.16 | CP001071_1_95 | -
GTP 8,9-hydrolase | H2O + GTP → H+ + Formamidopyrimidine nucleoside triphosphate | cytosol | 3.5.4.16 | CP001071_1_95 | -